Lactobacillus_SEED_model (itsamit/BovineGut): beta-Alanine metabolism
Organism: an organism or community that the file does not name
4 reactions and 2 genes.
The model file names no subsystems; reactions are grouped by the subsystem or pathway that their identifiers have in BiGG, VMH, KEGG or MetaCyc, so a group may be only a fragment of its pathway.

1. N-Acetyl-beta-alanine amidohydrolase (rxn00658_c0), EC 3.5.1.21
   H2O + N-Acetyl-beta-alanine <=> Acetate + beta-Alanine  (cytosol_0)
   Genes: fig|6666666.1104740.peg.483

2. (R)-Pantoate:beta-alanine ligase (AMP-forming) (rxn01791_c0), EC 6.3.2.1
   Pantoate + ATP + beta-Alanine => PPi + AMP + 2 H+ + PAN  (cytosol_0)

3. beta alanyl CoA ammonia lyase acryloyl CoA forming (rxn02182_c0), EC 4.3.1.6
   beta-Alanyl-CoA <=> NH3 + Acrylyl-CoA  (cytosol_0)
   Genes: fig|6666666.1104740.peg.2129

4. L-aspartate 1-carboxy-lyase (beta-alanine-forming) (rxn00346_c0), EC 4.1.1.11, 4.1.1.15
   L-Aspartate + H+ => CO2 + beta-Alanine  (cytosol_0)